iCTB272 (ssbio/c_trachomatis): Exchange and demand reactions
Organism: an organism or community that the file does not name
93 reactions.

Boundary reactions, extracellular, both ways: CMP; Salicin; L-Glutamate; Myristic acid; 1,2-Diacyl-sn-glycerol dioctadecanoyl; Maltoheptaose; Cl-; D-Glucose; Ursin; Fe-enterochlin; Enterobactin; L-Tyrosine; L-Valine; PAN; S-Adenosyl-L-methionine; D-Fructose; Ca2+; L-Lysine; CoA; L-Serine; Pyridoxal; Heme; NH3; L-Cysteine; Mn2+; BIOT; D-Mannose; O2; Thiamin; Niacin; S-Ribosylhomocysteine; L-Alanine; Hg2+; Spermidine; K+; Methanol; CO2; Co2+; PPi; Ornithine; Sulfate; Na+; TRHL; NADP; L-Histidine; Pb; ddca; Putrescine; L-Malate; D-Mannitol; L-Glutamine; Folate; L-Lactate; Sucrose; Dulcose; Sorbitol; H2O; L-Asparagine; H+; fe3; TTP; L-Methionine; Phosphate; Cbl; L-Isoleucine; AMP; Cu2+; GLUM; L-Aspartate; L-Tryptophan; Cys-Gly; N-Acetyl-D-glucosamine; L-Proline; Cd2+; L-Leucine; Maltose; L-Arginine; L-Phenylalanine; GMP; Glycine; D-Alanine; Riboflavin; Zn2+; Mg; 2-Oxoglutarate; Ala-Ala; 4-Hydroxybenzoate; L-Threonine.

Boundary reactions, cytosol, leaves the system: Biomass; glycogen(n-1).

Boundary reactions, extracellular, leaves the system: ATP; NAD; D-glucose-6-phosphate.